SRR9206474.asm1 (Gibbons-Lab/2021_microbiome_course_data): Xylan Metabolism
Organism: an organism or community that the file does not name
4 reactions and 3 genes.
The model file names no subsystems; reactions are grouped by the subsystem or pathway that their identifiers have in BiGG, VMH, KEGG or MetaCyc, so a group may be only a fragment of its pathway.

- H2O + Xylan (4 backbone units, 1 glcur side chain) <=> D-Glucuronate + Xylotetraose in the cytosol. Alpha-glucuronidase, de-branching xylan, encoded by k141_2059_1.
- 3 H2O + Xylotetraose <=> 4 D-Xylose in the cytosol. Exo-xylosidase, encoded by k141_478_18 or k141_606_37.
- 2 H2O + Xylotriose <=> 3 D-Xylose in the cytosol. Exo-xylosidase, encoded by k141_478_18 or k141_606_37.
- H2O + Xylobiose <=> 2 D-Xylose in the cytosol. Exo-xylosidase, encoded by k141_478_18 or k141_606_37.

Genes: k141_2059_1, k141_478_18, k141_606_37